One subsystem of iJO1366 (lolmomarchal/BMI_206_project), a genome-scale metabolic model of Escherichia coli str. K-12 substr. MG1655: 40 reactions and 41 genes.

reaction | equation | compartment | EC | gene rule | PMID
acetylornithine deacetylase | N(2)-acetyl-L-ornithine + H2O → acetate + L-ornithinium(1+) | cytoplasm | 3.5.1.16 | argE | -
ornithine carbamoyltransferase | carbamoyl phosphate(2-) + L-ornithinium(1+) ⇌ L-citrulline + hydron + phosphate | cytoplasm | 2.1.3.3 | argI or argF | -
argininosuccinate synthase | L-aspartate(1-) + ATP(4-) + L-citrulline → adenosine 5'-monophosphate(2-) + (N(omega)-L-arginino)succinate(1-) + hydron + diphosphate(3-) | cytoplasm | 6.3.4.5 | argG | -
argininosuccinate lyase | (N(omega)-L-arginino)succinate(1-) ⇌ L-argininium(1+) + fumarate(2-) | cytoplasm | 4.3.2.1 | argH | -
arginine decarboxylase | L-argininium(1+) + hydron → agmatinium(2+) + CO2 | cytoplasm | 4.1.1.19 | adiA | -
agmatinase | agmatinium(2+) + H2O → 1,4-butanediammonium + carbamimidic acid | cytoplasm | 3.5.3.11 | speB | -
Putrescine Transaminase | 2-oxoglutarate(2-) + 1,4-butanediammonium → 4-ammoniobutanal + L-glutamate(1-) | cytoplasm | 2.6.1.29 | patA | -
Aminobutyraldehyde dehydrogenase | 4-ammoniobutanal + H2O + NAD(1-) → gamma-aminobutyric acid + 2 hydron + NADH(2-) | cytoplasm | 1.2.1.19 | patD | -
4-aminobutyrate transaminase | gamma-aminobutyric acid + 2-oxoglutarate(2-) → L-glutamate(1-) + 4-oxobutanoate | cytoplasm | 2.6.1.19 | gabT or puuE | -
N-acetylglutamate synthase | acetyl-CoA(4-) + L-glutamate(1-) → N-acetyl-L-glutamate(2-) + coenzyme A(4-) + hydron | cytoplasm | 2.3.1.1 | argA | -
acetylglutamate kinase | N-acetyl-L-glutamate(2-) + ATP(4-) → N-acetyl-L-gamma-glutamyl phosphate(3-) + ADP(3-) | cytoplasm | 2.7.2.8 | argB | -
N-acetyl-g-glutamyl-phosphate reductase | 2-acetamido-5-oxopentanoate + NADP(3-) + phosphate ⇌ N-acetyl-L-gamma-glutamyl phosphate(3-) + hydron + NADPH(4-) | cytoplasm | 1.2.1.38 | argC | -
adenosylmethionine decarboxylase | (S)-S-adenosyl-L-methionine + hydron → S-adenosylmethioninaminium + CO2 | cytoplasm | 4.1.1.50 | speD | -
aminopropylcadaverine synthase | cadaverine(2+) + S-adenosylmethioninaminium → 5'-S-methyl-5'-thioadenosine + hydron + aminopropylcadaverine(3+) | cytoplasm | 2.5.1.16 | speE | -
methylthioadenosine nucleosidase | 5'-S-methyl-5'-thioadenosine + H2O → S-methyl-5-thio-D-ribofuranose + adenine | cytoplasm | 3.2.2.16 | mtn | -
glutamate-5-semialdehyde dehydrogenase | L-gamma-glutamyl phosphate(2-) + hydron + NADPH(4-) → L-glutamic 5-semialdehyde zwitterion + NADP(3-) + phosphate | cytoplasm | 1.2.1.41 | proA | -
L-glutamate 5-semialdehyde dehydratase (spontaneous) | L-glutamic 5-semialdehyde zwitterion → (S)-1-pyrroline-5-carboxylate + hydron + H2O | cytoplasm | - | none (spontaneous) | -
gamma-hydroxybutyrate dehydrogenase (NADH) | hydron + NADH(2-) + 4-oxobutanoate ⇌ Gamma-hydroxybutyrate + NAD(1-) | cytoplasm | - | yihU | -
1-pyrroline-5-carboxylate dehydrogenase | (S)-1-pyrroline-5-carboxylate + 2 H2O + NAD(1-) → L-glutamate(1-) + hydron + NADH(2-) | cytoplasm | 1.5.1.12 | putA | -
acetylornithine transaminase | N(2)-acetyl-L-ornithine + 2-oxoglutarate(2-) ⇌ 2-acetamido-5-oxopentanoate + L-glutamate(1-) | cytoplasm | 2.6.1.11 | astC or argD | -
N-acetylornithine deacetylase | 2-acetamido-5-oxopentanoate + H2O → acetate + L-glutamic 5-semialdehyde zwitterion | cytoplasm | - | argE | -
glutamate 5-kinase | ATP(4-) + L-glutamate(1-) → ADP(3-) + L-gamma-glutamyl phosphate(2-) | cytoplasm | 2.7.2.11 | proB | -
Ornithine Decarboxylase | hydron + L-ornithinium(1+) → CO2 + 1,4-butanediammonium | cytoplasm | 4.1.1.17 | speC or speF | -
spermidine synthase | S-adenosylmethioninaminium + 1,4-butanediammonium → 5'-S-methyl-5'-thioadenosine + hydron + spermidine(3+) | cytoplasm | 2.5.1.16 | speE | -
pyrroline-5-carboxylate reductase | (S)-1-pyrroline-5-carboxylate + 2 hydron + NADPH(4-) → NADP(3-) + L-proline | cytoplasm | 1.5.1.2 | proC | -
succinate-semialdehyde dehydrogenase (NADP) | H2O + NADP(3-) + 4-oxobutanoate → 2 hydron + NADPH(4-) + succinate(2-) | cytoplasm | 1.2.1.16 | gabD or sad | -
Succinylarginine dihydrolase | 2 hydron + 2 H2O + N(2)-(3-carboxylatopropionyl)-L-arginine(1-) → CO2 + 2 ammonium + N(2)-succinyl-L-ornithinate(1-) | cytoplasm | 2.6.1.69 | astB | -
Succinylornithine transaminase | 2-oxoglutarate(2-) + N(2)-succinyl-L-ornithinate(1-) → L-glutamate(1-) + N-succinyl-L-glutamic 5-semialdehyde(2-) | cytoplasm | 2.6.1.81 | astC | -
Succinylglutamic semialdehyde dehydrogenase | H2O + NAD(1-) + N-succinyl-L-glutamic 5-semialdehyde(2-) → 2 hydron + NADH(2-) + N-(3-carboxylatopropanoyl)-L-glutamate(3-) | cytoplasm | 1.2.1.71 | astD | -
Succinylglutamate desuccinylase | H2O + N-(3-carboxylatopropanoyl)-L-glutamate(3-) → L-glutamate(1-) + succinate(2-) | cytoplasm | 3.5.1.96 | astE | -
Proline dehydrogenase | FAD + L-proline → (S)-1-pyrroline-5-carboxylate + FADH2(2-) + hydron | cytoplasm | 1.5.99.8 | putA | -
Glutathionylspermidine synthetase | ATP(4-) + glutathionate(1-) + spermidine(3+) → ADP(3-) + glutathionylspermidinium(2+) + hydron + phosphate | cytoplasm | 6.3.1.8 | gss | -
Glutathionylspermidine amidase | glutathionylspermidinium(2+) + H2O → glutathionate(1-) + spermidine(3+) | cytoplasm | 3.5.1.78 | gss | -
Spermidine acetyltransferase | acetyl-CoA(4-) + spermidine(3+) → N(1)-acetylspermidinium(2+) + coenzyme A(4-) + hydron | cytoplasm | 2.3.1.57 | speG | -
Spermidine acetyltransferase (N8) | acetyl-CoA(4-) + spermidine(3+) → coenzyme A(4-) + hydron + N(8)-acetylspermidinium(2+) | cytoplasm | 2.3.1.57 | speG | -
succinate-semialdehyde dehydrogenase (NAD) | H2O + NAD(1-) + 4-oxobutanoate → 2 hydron + NADH(2-) + succinate(2-) | cytoplasm | 1.2.1.24 | sad | -
Arginine succinyltransferase | L-argininium(1+) + succinyl-CoA(5-) → coenzyme A(4-) + hydron + N(2)-(3-carboxylatopropionyl)-L-arginine(1-) | cytoplasm | 2.3.1.109 | astA | -
aminopeptidase (pro-gly) | H2O + L-prolinylglycine zwitterion → glycine + L-proline | cytoplasm | 3.4.11.2 | pepA or pepD or pepB or pepN | -
arginine decarboxylase | L-argininium(1+) + hydron → agmatinium(2+) + CO2 | periplasm | 4.1.1.19 | speA | -
carbamoyl-phosphate synthase (glutamine-hydrolysing) | 2 ATP(4-) + L-glutamine + H2O + hydrogencarbonate → 2 ADP(3-) + carbamoyl phosphate(2-) + L-glutamate(1-) + 2 hydron + phosphate | cytoplasm | 6.3.5.5 | carA and carB | -

Subsystem: Arginine and Proline Metabolism